Lipids in Neisseria shayeganii 871
Subsystem of EMBL GEMs Neisseria shayeganii 871, a genome-scale metabolic model of Neisseria shayeganii 871. It holds 5 reactions and 1 gene.
The model file names no subsystems; reactions are grouped by the subsystem or pathway that their identifiers have in BiGG, VMH, KEGG or MetaCyc, so a group may be only a fragment of its pathway.

reaction | equation | compartment | EC | gene rule | PMID
Acetyl CoA C acyltransferase  decanoyl CoA | Acetyl-CoA + Decanoyl CoA <=> 3-Oxododecanoyl-CoA + Coenzyme A | cytosol | 2.3.1.16 | WP_009119952.1 | -
Acetyl CoA C acyltransferase  dodecanoyl CoA | Acetyl-CoA + Dodecanoyl CoA n C120CoA <=> 3-Oxotetradecanoyl-CoA + Coenzyme A | cytosol | - | WP_009119952.1 | -
Acyl CoA dehydrogenase  2 methylbutnoyl CoA | O2 + 2 2-Methylbutanoyl-CoA => 2 H2O + 2 Trans-2-Methylbut-2-enoyl-CoA | cytosol | 1.3.99.2 | - | -
Acyl CoA dehydrogenase  decanoyl CoA | Nicotinamide adenine dinucleotide + Decanoyl CoA <=> Trans-Dec-2-enoyl-CoA + H+ + Nicotinamide adenine dinucleotide - reduced | cytosol | 1.1.1, 1.3.99.3 | - | -
Acyl CoA dehydrogenase  dodecanoyl CoA | Nicotinamide adenine dinucleotide + Dodecanoyl CoA n C120CoA <=> H+ + Nicotinamide adenine dinucleotide - reduced + Trans Dodec 2 enoyl CoA | cytosol | - | - | -